Fatty acid synthesis in an organism or community that the file does not name
Subsystem of SRR9274971.asm1 (Gibbons-Lab/2021_microbiome_course_data), a genome-scale metabolic model of an organism or community that the file does not name. It holds 4 reactions and 7 genes.
The model file names no subsystems; reactions are grouped by the subsystem or pathway that their identifiers have in BiGG, VMH, KEGG or MetaCyc, so a group may be only a fragment of its pathway.

- Dodecanoyl-ACP (n-C12:0ACP) + 2 H+ + Malonyl-[acyl-carrier protein] + NADPH → Acyl carrier protein + CO2 + H2O + NADP+ + Cis-tetradec-7-enoyl-[acyl-carrier protein] (n-C14:1) in the cytosol. Fatty acid biosynthesis (n-C14:1), encoded by (k141_290_3 and k141_542_3) or (k141_290_3 and k141_542_3 and k141_542_5).
- Acetyl-CoA + 23 H+ + 8 Malonyl CoA + 16 NADPH → 8 CO2 + 9 CoA + 7 H2O + 16 NADP+ + Octadecanoate (n-C18:0) in the cytosol. B-ketoacyl synthetase (octadecanoate) (EC 2.3.1.41), encoded by (k141_33_1 and k141_436_1 and k141_542_3 and k141_542_5 and k141_542_6) or (k141_290_3 and k141_33_1 and k141_542_3 and k141_542_5 and k141_542_6 and k141_711_6).
- Acetyl-CoA + 22 H+ + 8 Malonyl CoA + 15 NADPH → 8 CO2 + 9 CoA + 7 H2O + 15 NADP+ + Octadecenoate (n-C18:1) in the cytosol. B-ketoacyl synthetase (n-C18:1), encoded by (k141_33_1 and k141_436_1 and k141_542_3 and k141_542_5 and k141_542_6) or (k141_290_3 and k141_33_1 and k141_542_3 and k141_542_5 and k141_542_6 and k141_711_6).
- Acetyl-CoA + 19 H+ + 7 Malonyl CoA + 13 NADPH → 7 CO2 + 8 CoA + 6 H2O + Hexadecenoate (n-C16:1) + 13 NADP+ in the cytosol. B-ketoacyl synthetase (n-C16:1), encoded by (k141_33_1 and k141_436_1 and k141_542_3 and k141_542_5 and k141_542_6) or (k141_290_3 and k141_33_1 and k141_542_3 and k141_542_5 and k141_542_6 and k141_711_6).